A KEGG organism pathway
Organism: Candidatus Liberibacter asiaticus Ishi-1 (Prokaryotes > Bacteria > Alphaproteobacteria > Liberibacter)
Derived from the reference map by orthology, which does not show that the pathway is active here.
Only part of this genome's gene assignments is listed here.

Genes:
- mraY (CGUJ_05010): phospho-N-acetylmuramoyl-pentapeptide-transferase [K01000; EC 2.7.8.13]
- CGUJ_01090: alanine racemase [K01775; EC 5.1.1.1]
- ddl (CGUJ_05430): D-alanine--D-alanine ligase [K01921; EC 6.3.2.4]
- CGUJ_05015: UDP-N-acetylmuramoylalanyl-D-glutamyl-2,6-diaminopimelate/D-alanyl-D-alanyl ligase [K01929; EC 6.3.2.10]
- murG (CGUJ_04995): N-acetylglucosaminyl transferase [K02563; EC 2.4.1.227]

The pathway described above: Vancomycin resistance - Candidatus Liberibacter asiaticus Ishi-1
KEGG pathway lat01502
Class: Human Diseases > Drug resistance: antimicrobial

Vancomycin (VCM) is a glycopeptide antibiotic agent that inhibits the synthesis of peptidolgycan in the production of bacterial cell walls. It is active in most Gram-positive bacteria and acts by binding to the D-Ala-D-Ala C-terminus of pentapeptide, thus blocking the addition of subunits to the peptidoglycan backbone. The resistance to VCM was first described among enterococci in the late 1980s in Europe. Subsequently, vancomycin-resistant enteococci (VRE) have been observed in many countries. The genes encoding resistance are carried on plasmids that can tranfer themselves from cell to cell and on tranponsons that can jump from plamids to the chromosome. Up to now, at least six resistance operon types are characterized, namely VanA, VanB, VanC, VanD, VanE and VanG. The VanA and VanB operons are detected on plasmids or in the chromosome, whereas the rest are found in the chromosome. In addition, Streptomyces, which is non-pathogenic, non-glycopeptide-producing actinomycete, also shows high-level resistance to VCM. In Streptomyces, novel genes (vanK and vanJ) are characterized with no counterparts found in the resistance clusters of pathogenic bacteria. The expression of vancomycin resistance pathway is induced by the VanS-VanR two component system, and D-Ala-D-Lac or D-Ala-D-Ser dipsipeptides are formed in place of D-Ala-D-Ala dipeptide. Thus, VCM cannot bind to pentadepsipeptide[D-Lac] or pentadepsipeptide[D-Ser]. The D-Ala-D-Lac variation shows high levels of resistance to VCM, especially in VanA type, wheras the D-Ala-D-Ser variation shows low levels of resistance. The modified pepidoglycan can interact with cross-linking enzymes (PBPs), thus cell wall is successfully formed.
